One subsystem of Lactococcus_2 (cgj-tang/MAMBO_MCMC_run), a genome-scale metabolic model of an organism or community that the file does not name: 14 reactions and 12 genes.
The model file names no subsystems; reactions are grouped by the subsystem or pathway that their identifiers have in BiGG, VMH, KEGG or MetaCyc, so a group may be only a fragment of its pathway.

1. L-Proline:NAD+ 5-oxidoreductase, EC 1.5.1.2
   NAD + L-Proline ⇌ NADH + H+ + 1-Pyrroline-5-carboxylate  (cytosol_0)
   Genes: kb|g.613.peg.1135

2. L-Proline:NADP+ 5-oxidoreductase, EC 1.5.1.2
   NADP + L-Proline ⇌ NADPH + H+ + 1-Pyrroline-5-carboxylate  (cytosol_0)
   Genes: kb|g.613.peg.1135

3. N2-Acetyl-L-ornithine:2-oxoglutarate aminotransferase, EC 2.6.1.11
   2-Oxoglutarate + N-Acetylornithine ⇌ L-Glutamate + 2-Acetamido-5-oxopentanoate  (cytosol_0)
   Genes: kb|g.613.peg.2133

4. ATP:L-glutamate 5-phosphotransferase, EC 2.7.2.11
   ATP + L-Glutamate + H+ ⇌ ADP + L-Glutamyl 5-phosphate  (cytosol_0)
   Genes: kb|g.613.peg.698

5. L-Glutamate-5-semialdehyde:NADP+ 5-oxidoreductase (phosphorylationg), EC 1.2.1.41
   NADPH + L-Glutamyl 5-phosphate → NADP + Phosphate + L-Glutamate5-semialdehyde  (cytosol_0)
   Genes: kb|g.613.peg.782

6. L-glutamate 5-semialdehyde dehydratase (spontaneous)
   L-Glutamate5-semialdehyde → H2O + H+ + 1-Pyrroline-5-carboxylate  (cytosol_0)
   Genes: unknown gene

7. Acetyl-CoA:L-glutamate N-acetyltransferase, EC 2.3.1.1
   Acetyl-CoA + L-Glutamate → CoA + H+ + N-Acetyl-L-glutamate  (cytosol_0)
   Genes: kb|g.613.peg.2298

8. N2-Acetyl-L-ornithine:L-glutamate N-acetyltransferase, EC 2.3.1.35
   L-Glutamate + N-Acetylornithine ⇌ Ornithine + N-Acetyl-L-glutamate  (cytosol_0)
   Genes: kb|g.613.peg.2298

9. Carbamoyl-phosphate:L-ornithine carbamoyltransferase, EC 2.1.3.3
   Ornithine + Carbamoylphosphate → Phosphate + 2 H+ + Citrulline  (cytosol_0)
   Genes: (kb|g.613.peg.1687) or (kb|g.613.peg.2377)

10. N2-Acetyl-L-ornithine amidohydrolase, EC 3.5.1.14, 3.5.1.16
   H2O + N-Acetylornithine ⇌ Acetate + Ornithine  (cytosol_0)
   Genes: kb|g.613.peg.1874

11. ATP:N-acetyl-L-glutamate 5-phosphotransferase, EC 2.7.2.8
   ATP + H+ + N-Acetyl-L-glutamate ⇌ ADP + n-acetylglutamyl-phosphate  (cytosol_0)
   Genes: kb|g.613.peg.2345

12. N-Acetyl-L-glutamate-5-semialdehyde:NADP+ 5-oxidoreductase, EC 1.2.1.38
   NADPH + n-acetylglutamyl-phosphate → NADP + Phosphate + 2-Acetamido-5-oxopentanoate  (cytosol_0)
   Genes: kb|g.613.peg.2064

13. L-Arginine iminohydrolase, EC 3.5.3.6
   H2O + L-Arginine → NH3 + Citrulline  (cytosol_0)
   Genes: kb|g.613.peg.1540

14. Agmatine iminohydrolase, EC 3.5.3.12
   H2O + Agmatine → NH3 + N-Carbamoylputrescine  (cytosol_0)
   Genes: kb|g.613.peg.86

Subsystem: Arginine and proline metabolism